Fatty acid synthesis in Enterococcus faecalis 7430315 3
Subsystem of AGORA2 Enterococcus faecalis 7430315 3, a genome-scale metabolic model of Enterococcus faecalis 7430315 3, version 2.01. It holds 109 reactions and 6 genes.

1. 2-methylpropionyl-ACPmalonyl-[acyl-carrier-protein] C-acyltransferase (decarboxylating) (3OAS2M3), EC 2.3.1.41
   2-methylpropionyl-ACP,isobutyryl-ACP + H+ + Malonyl-[acyl-carrier protein] => 4-methyl-3-oxo-pentanoyl-ACP + acyl carrier protein + CO2  (cytosol)
   Genes: (QA7_RS10730 or QA7_RS03115) and QA7_RS03090
   MetaNetX MNXR47568

2. 4-methyl-3-oxo-pentanoyl-ACPNADP+ oxidoreductase (3OAR4M5), EC 1.1.1.100
   4-methyl-3-oxo-pentanoyl-ACP + H+ + NADPH <=> 4-methyl-3-hydroxy-pentanoyl-ACP + NADP+  (cytosol)
   Genes: QA7_RS03110
   MetaNetX MNXR27684

3. 3-methylbutanoyl-ACPmalonyl-[acyl-carrier-protein] C-acyltransferase (decarboxylating) (3OAS3M4), EC 2.3.1.41
   3-methylbutanoyl-ACP,isovaleryl-ACP + H+ + Malonyl-[acyl-carrier protein] => 5-methyl-3-oxo-hexanoyl-ACP + acyl carrier protein + CO2  (cytosol)
   Genes: (QA7_RS10730 or QA7_RS03115) and QA7_RS03090
   MetaNetX MNXR47561

4. 5-methyl-3-oxo-hexanoyl-ACPNADP+ oxidoreductase (3OAR5M6), EC 1.1.1.100
   5-methyl-3-oxo-hexanoyl-ACP + H+ + NADPH <=> 5-methyl-3-hydroxy-hexanoyl-ACP + NADP+  (cytosol)
   Genes: QA7_RS03110
   MetaNetX MNXR27659

5. 5-methyl-3-hydroxy-hexanoyl-ACP hydro-lyase (3HAD5M6), EC 4.2.1.59
   5-methyl-3-hydroxy-hexanoyl-ACP => 5-methyl-trans-hex-2-enoyl-ACP + H2O  (cytosol)
   MetaNetX MNXR27660

6. 5-methyl-trans-hex-2-enoyl-ACPNAD+ oxidoreductase (A-specific) (EAR5M6x), EC 1.3.1.9
   5-methyl-trans-hex-2-enoyl-ACP + H+ + NADH => 5-methyl-hexanoyl-ACP + NAD+  (cytosol)
   Genes: QA7_RS10735
   MetaNetX MNXR27713

7. 5-methyl-hexanoyl-ACPmalonyl-[acyl-carrier-protein] C-acyltransferase (decarboxylating) (3OAS5M6), EC 2.3.1.41
   5-methyl-hexanoyl-ACP + H+ + Malonyl-[acyl-carrier protein] => 7-methyl-3-oxo-octanoyl-ACP + acyl carrier protein + CO2  (cytosol)
   Genes: QA7_RS03090 and (QA7_RS03115 or QA7_RS10730)
   MetaNetX MNXR47562

8. 7-methyl-3-oxo-octanoyl-ACPNADP+ oxidoreductase (3OAR7M8), EC 1.1.1.100
   7-methyl-3-oxo-octanoyl-ACP + H+ + NADPH <=> 7-methyl-3-hydroxy-octanoyl-ACP + NADP+  (cytosol)
   Genes: QA7_RS03110
   MetaNetX MNXR27663

9. 7-methyl-3-hydroxy-octanoyl-ACP hydro-lyase (3HAD7M8), EC 4.2.1.59
   7-methyl-3-hydroxy-octanoyl-ACP => 7-methyl-trans-oct-2-enoyl-ACP + H2O  (cytosol)
   MetaNetX MNXR27664

10. 7-methyl-trans-oct-2-enoyl-ACPNAD+ oxidoreductase (A-specific) (EAR7M8x), EC 1.3.1.9
   7-methyl-trans-oct-2-enoyl-ACP + H+ + NADH => 7-methyl-octanoyl-ACP + NAD+  (cytosol)
   Genes: QA7_RS10735
   MetaNetX MNXR27714

11. 7-methyl-octanoyl-ACPmalonyl-[acyl-carrier-protein] C-acyltransferase (decarboxylating) (3OAS7M8), EC 2.3.1.41
   7-methyl-octanoyl-ACP + H+ + Malonyl-[acyl-carrier protein] => 9-methyl-3-oxo-decanoyl-ACP + acyl carrier protein + CO2  (cytosol)
   Genes: (QA7_RS10730 or QA7_RS03115) and QA7_RS03090
   MetaNetX MNXR47563

12. 9-methyl-3-oxo-decanoyl-ACPNADP+ oxidoreductase (3OAR9M10), EC 1.1.1.100
   9-methyl-3-oxo-decanoyl-ACP + H+ + NADPH <=> 9-methyl-3-hydroxy-decanoyl-ACP + NADP+  (cytosol)
   Genes: QA7_RS03110
   MetaNetX MNXR27667

13. 9-methyl-3-hydroxy-decanoyl-ACP hydro-lyase (3HAD9M10), EC 4.2.1.59
   9-methyl-3-hydroxy-decanoyl-ACP => 9-methyl-trans-dec-2-enoyl-ACP + H2O  (cytosol)
   MetaNetX MNXR27668

14. 9-methyl-trans-dec-2-enoyl-ACPNAD+ oxidoreductase (A-specific) (EAR9M10x), EC 1.3.1.9
   9-methyl-trans-dec-2-enoyl-ACP + H+ + NADH => 9-methyl-decanoyl-ACP + NAD+  (cytosol)
   Genes: QA7_RS10735
   MetaNetX MNXR27715

15. 9-methyl-decanoyl-ACPmalonyl-[acyl-carrier-protein] C-acyltransferase (decarboxylating) (3OAS9M10), EC 2.3.1.41
   9-methyl-decanoyl-ACP + H+ + Malonyl-[acyl-carrier protein] => 11-methyl-3-oxo-dodecanoyl-ACP + acyl carrier protein + CO2  (cytosol)
   Genes: QA7_RS03090 and (QA7_RS10730 or QA7_RS03115)
   MetaNetX MNXR47564

16. 11-methyl-3-oxo-dodecanoyl-ACPNADP+ oxidoreductase (3OAR11M12), EC 1.1.1.100
   11-methyl-3-oxo-dodecanoyl-ACP + H+ + NADPH <=> 11-methyl-3-hydroxy-dodecanoyl-ACP + NADP+  (cytosol)
   Genes: QA7_RS03110
   MetaNetX MNXR27671

17. 11-methyl-3-hydroxy-dodecanoyl-ACP hydro-lyase (3HAD11M12), EC 4.2.1.59
   11-methyl-3-hydroxy-dodecanoyl-ACP => 11-methyl-trans-dodec-2-enoyl-ACP + H2O  (cytosol)
   MetaNetX MNXR27672

18. 11-methyl-trans-dodec-2-enoyl-ACPNAD+ oxidoreductase (A-specific) (EAR11M12x), EC 1.3.1.9
   11-methyl-trans-dodec-2-enoyl-ACP + H+ + NADH => 11-methyl-dodecanoyl-ACP + NAD+  (cytosol)
   Genes: QA7_RS10735
   MetaNetX MNXR27716

19. 11-methyl-dodecanoyl-ACPmalonyl-[acyl-carrier-protein] C-acyltransferase (decarboxylating) (3OAS11M12), EC 2.3.1.41
   11-methyl-dodecanoyl-ACP + H+ + Malonyl-[acyl-carrier protein] => 13-methyl-3-oxo-tetra-decanoyl-ACP + acyl carrier protein + CO2  (cytosol)
   Genes: QA7_RS03090 and (QA7_RS03115 or QA7_RS10730)
   MetaNetX MNXR47565

20. 13-methyl-3-oxo-tetra-decanoyl-ACPNADP+ oxidoreductase (3OAR13M14), EC 1.1.1.100
   13-methyl-3-oxo-tetra-decanoyl-ACP + H+ + NADPH <=> 13-methyl-3-hydroxy-tetra-decanoyl-ACP + NADP+  (cytosol)
   Genes: QA7_RS03110
   MetaNetX MNXR27675

21. 13-methyl-3-hydroxy-tetra-decanoyl-ACP hydro-lyase (3HAD13M14), EC 4.2.1.59
   13-methyl-3-hydroxy-tetra-decanoyl-ACP => 13-methyl-trans-tetra-dec-2-enoyl-ACP + H2O  (cytosol)
   MetaNetX MNXR27676

22. 13-methyl-trans-tetra-dec-2-enoyl-ACPNAD+ oxidoreductase (A-specific) (EAR13M14x), EC 1.3.1.9
   13-methyl-trans-tetra-dec-2-enoyl-ACP + H+ + NADH => 13-methyl-tetra-decanoyl-ACP + NAD+  (cytosol)
   Genes: QA7_RS10735
   MetaNetX MNXR27717

23. 13-methyl-tetra-decanoyl-ACPmalonyl-[acyl-carrier-protein] C-acyltransferase (decarboxylating) (3OAS13M14), EC 2.3.1.41
   13-methyl-tetra-decanoyl-ACP + H+ + Malonyl-[acyl-carrier protein] => 15-methyl-3-oxo-hexa-decanoyl-ACP + acyl carrier protein + CO2  (cytosol)
   Genes: QA7_RS03090 and (QA7_RS03115 or QA7_RS10730)
   MetaNetX MNXR47566

24. 15-methyl-3-oxo-hexa-decanoyl-ACPNADP+ oxidoreductase (3OAR15M16), EC 1.1.1.100
   15-methyl-3-oxo-hexa-decanoyl-ACP + H+ + NADPH <=> 15-methyl-3-hydroxy-hexa-decanoyl-ACP + NADP+  (cytosol)
   Genes: QA7_RS03110
   MetaNetX MNXR27679

25. 15-methyl-3-hydroxy-hexa-decanoyl-ACP hydro-lyase (3HAD15M16), EC 4.2.1.59
   15-methyl-3-hydroxy-hexa-decanoyl-ACP => 15-methyl-trans-hexa-dec-2-enoyl-ACP + H2O  (cytosol)
   MetaNetX MNXR27680

26. 15-methyl-trans-hexa-dec-2-enoyl-ACPNAD+ oxidoreductase (A-specific) (EAR15M16x), EC 1.3.1.9
   15-methyl-trans-hexa-dec-2-enoyl-ACP + H+ + NADH => 15-methyl-hexa-decanoyl-ACP + NAD+  (cytosol)
   Genes: QA7_RS10735
   MetaNetX MNXR27718

27. 4-methyl-3-oxo-hexanoyl-ACPmalonyl-[acyl-carrier-protein] C-acyltransferase (decarboxylating) (3OAS4M3O6), EC 2.3.1.41
   2-methylbutanoyl-ACP,2-methylbutyryl-ACP + H+ + Malonyl-[acyl-carrier protein] => 4-methyl-3-oxo-hexanoyl-ACP + acyl carrier protein + CO2  (cytosol)
   Genes: QA7_RS03090 and (QA7_RS03115 or QA7_RS10730)
   MetaNetX MNXR47554

28. 4-methyl-3-oxo-hexanoyl-ACPNADP+ oxidoreductase (3OAR4M6), EC 1.1.1.100
   4-methyl-3-oxo-hexanoyl-ACP + H+ + NADPH <=> 4-methyl-3-hydroxy-hexanoyl-ACP + NADP+  (cytosol)
   Genes: QA7_RS03110
   MetaNetX MNXR27634

29. 4-methyl-3-hydroxy-hexanoyl-ACP hydro-lyase (3HAD4M6), EC 4.2.1.59
   4-methyl-3-hydroxy-hexanoyl-ACP => 4-methyl-trans-hex-2-enoyl-ACP + H2O  (cytosol)
   MetaNetX MNXR27635

30. 4-methyl-trans-hex-2-enoyl-ACPNAD+ oxidoreductase (A-specific) (EAR4M6x), EC 1.3.1.9
   4-methyl-trans-hex-2-enoyl-ACP + H+ + NADH => 4-methyl-hexanoyl-ACP + NAD+  (cytosol)
   Genes: QA7_RS10735
   MetaNetX MNXR27707

31. 4-methyl-hexanoyl-ACPmalonyl-[acyl-carrier-protein] C-acyltransferase (decarboxylating) (3OAS4M6), EC 2.3.1.41
   4-methyl-hexanoyl-ACP + H+ + Malonyl-[acyl-carrier protein] => 6-methyl-3-oxo-octanoyl-ACP + acyl carrier protein + CO2  (cytosol)
   Genes: (QA7_RS10730 or QA7_RS03115) and QA7_RS03090
   MetaNetX MNXR47555

32. 6-methyl-3-oxo-octanoyl-ACPNADP+ oxidoreductase (3OAR6M8), EC 1.1.1.100
   6-methyl-3-oxo-octanoyl-ACP + H+ + NADPH <=> 6-methyl-3-hydroxy-octanoyl-ACP + NADP+  (cytosol)
   Genes: QA7_RS03110
   MetaNetX MNXR27638

33. 6-methyl-3-hydroxy-octanoyl-ACP hydro-lyase (3HAD6M8), EC 4.2.1.59
   6-methyl-3-hydroxy-octanoyl-ACP => 6-methyl-trans-oct-2-enoyl-ACP + H2O  (cytosol)
   MetaNetX MNXR27639

34. 6-methyl-trans-oct-2-enoyl-ACPNAD+ oxidoreductase (A-specific) (EAR6M8x), EC 1.3.1.9
   6-methyl-trans-oct-2-enoyl-ACP + H+ + NADH => 6-methyl-octanoyl-ACP + NAD+  (cytosol)
   Genes: QA7_RS10735
   MetaNetX MNXR27708

35. 6-methyl-octanoyl-ACPmalonyl-[acyl-carrier-protein] C-acyltransferase (decarboxylating) (3OAS6M8), EC 2.3.1.41
   6-methyl-octanoyl-ACP + H+ + Malonyl-[acyl-carrier protein] => 8-methyl-3-oxo-decanoyl-ACP + acyl carrier protein + CO2  (cytosol)
   Genes: QA7_RS03090 and (QA7_RS10730 or QA7_RS03115)
   MetaNetX MNXR47556

36. 8-methyl-3-oxo-decanoyl-ACPNADP+ oxidoreductase (3OAR8M10), EC 1.1.1.100
   8-methyl-3-oxo-decanoyl-ACP + H+ + NADPH <=> 8-methyl-3-hydroxy-decanoyl-ACP + NADP+  (cytosol)
   Genes: QA7_RS03110
   MetaNetX MNXR27642

37. 8-methyl-3-hydroxy-decanoyl-ACP hydro-lyase (3HAD8M10), EC 4.2.1.59
   8-methyl-3-hydroxy-decanoyl-ACP => 8-methyl-trans-dec-2-enoyl-ACP + H2O  (cytosol)
   MetaNetX MNXR27643

38. 8-methyl-trans-dec-2-enoyl-ACPNAD+ oxidoreductase (A-specific) (EAR8M10x), EC 1.3.1.9
   8-methyl-trans-dec-2-enoyl-ACP + H+ + NADH => 8-methyl-decanoyl-ACP + NAD+  (cytosol)
   Genes: QA7_RS10735
   MetaNetX MNXR27709

39. 8-methyl-decanoyl-ACPmalonyl-[acyl-carrier-protein] C-acyltransferase (decarboxylating) (3OAS8M10), EC 2.3.1.41
   8-methyl-decanoyl-ACP + H+ + Malonyl-[acyl-carrier protein] => 10-methyl-3-oxo-dodecanoyl-ACP + acyl carrier protein + CO2  (cytosol)
   Genes: (QA7_RS10730 or QA7_RS03115) and QA7_RS03090
   MetaNetX MNXR47557

40. 10-methyl-3-oxo-dodecanoyl-ACPNADP+ oxidoreductase (3OAR10M12), EC 1.1.1.100
   10-methyl-3-oxo-dodecanoyl-ACP + H+ + NADPH <=> 10-methyl-3-hydroxy-dodecanoyl-ACP + NADP+  (cytosol)
   Genes: QA7_RS03110
   MetaNetX MNXR27646

41. 10-methyl-3-hydroxy-dodecanoyl-ACP hydro-lyase (3HAD10M12), EC 4.2.1.59
   10-methyl-3-hydroxy-dodecanoyl-ACP => 10-methyl-trans-dodec-2-enoyl-ACP + H2O  (cytosol)
   MetaNetX MNXR27647

42. 10-methyl-trans-dodec-2-enoyl-ACPNAD+ oxidoreductase (A-specific) (EAR10M12x), EC 1.3.1.9
   10-methyl-trans-dodec-2-enoyl-ACP + H+ + NADH => 10-methyl-dodecanoyl-ACP + NAD+  (cytosol)
   Genes: QA7_RS10735
   MetaNetX MNXR27710

43. 10-methyl-dodecanoyl-ACPmalonyl-[acyl-carrier-protein] C-acyltransferase (decarboxylating) (3OAS10M12), EC 2.3.1.41
   10-methyl-dodecanoyl-ACP + H+ + Malonyl-[acyl-carrier protein] => 12-methyl-3-oxo-tetra-decanoyl-ACP + acyl carrier protein + CO2  (cytosol)
   Genes: (QA7_RS10730 or QA7_RS03115) and QA7_RS03090
   MetaNetX MNXR47558

44. 12-methyl-3-oxo-tetra-decanoyl-ACPNADP+ oxidoreductase (3OAR12M14), EC 1.1.1.100
   12-methyl-3-oxo-tetra-decanoyl-ACP + H+ + NADPH <=> 12-methyl-3-hydroxy-tetra-decanoyl-ACP + NADP+  (cytosol)
   Genes: QA7_RS03110
   MetaNetX MNXR27650

45. 12-methyl-3-hydroxy-tetra-decanoyl-ACP hydro-lyase (3HAD12M14), EC 4.2.1.59
   12-methyl-3-hydroxy-tetra-decanoyl-ACP => 12-methyl-trans-tetra-dec-2-enoyl-ACP + H2O  (cytosol)
   MetaNetX MNXR27651

46. 12-methyl-trans-tetra-dec-2-enoyl-ACPNAD+ oxidoreductase (A-specific) (EAR12M14x), EC 1.3.1.9
   12-methyl-trans-tetra-dec-2-enoyl-ACP + H+ + NADH => 12-methyl-tetra-decanoyl-ACP + NAD+  (cytosol)
   Genes: QA7_RS10735
   MetaNetX MNXR27711

47. 12-methyl-tetra-decanoyl-ACPmalonyl-[acyl-carrier-protein] C-acyltransferase (decarboxylating) (3OAS12M14), EC 2.3.1.41
   12-methyl-tetra-decanoyl-ACP + H+ + Malonyl-[acyl-carrier protein] => 14-methyl-3-oxo-hexa-decanoyl-ACP + acyl carrier protein + CO2  (cytosol)
   Genes: QA7_RS03090 and (QA7_RS10730 or QA7_RS03115)
   MetaNetX MNXR47559

48. 14-methyl-3-oxo-hexa-decanoyl-ACPNADP+ oxidoreductase (3OAR14M16), EC 1.1.1.100
   14-methyl-3-oxo-hexa-decanoyl-ACP + H+ + NADPH <=> 14-methyl-3-hydroxy-hexa-decanoyl-ACP + NADP+  (cytosol)
   Genes: QA7_RS03110
   MetaNetX MNXR27654

49. 14-methyl-3-hydroxy-hexa-decanoyl-ACP hydro-lyase (3HAD14M16), EC 4.2.1.59
   14-methyl-3-hydroxy-hexa-decanoyl-ACP => 14-methyl-trans-hexa-dec-2-enoyl-ACP + H2O  (cytosol)
   MetaNetX MNXR27655

50. 14-methyl-trans-hexa-dec-2-enoyl-ACPNAD+ oxidoreductase (A-specific) (EAR14M16x), EC 1.3.1.9
   14-methyl-trans-hexa-dec-2-enoyl-ACP + H+ + NADH => 14-methyl-hexa-decanoyl-ACP + NAD+  (cytosol)
   Genes: QA7_RS10735
   MetaNetX MNXR27712

51. 10-methyl-trans-undec-2-enoyl-ACPNAD+ oxidoreductase (A-specific) (EAR10M11x), EC 1.3.1.9
   10-methyl-trans-undec-2-enoyl-ACP + H+ + NADH => 10-methyl-undecanoyl-ACP + NAD+  (cytosol)
   Genes: QA7_RS10735
   MetaNetX MNXR27722

52. 10-methyl-undecanoyl-ACPmalonyl-[acyl-carrier-protein] C-acyltransferase (decarboxylating) (3OAS10M11), EC 2.3.1.41
   10-methyl-undecanoyl-ACP + H+ + Malonyl-[acyl-carrier protein] => 12-methyl-3-oxo-tridecanoyl-ACP + acyl carrier protein + CO2  (cytosol)
   Genes: QA7_RS03090 and (QA7_RS10730 or QA7_RS03115)
   MetaNetX MNXR47572

53. 12-methyl-3-oxo-tridecanoyl-ACPNADP+ oxidoreductase (3OAR12M13), EC 1.1.1.100
   12-methyl-3-oxo-tridecanoyl-ACP + H+ + NADPH <=> 12-methyl-3-hydroxy-tridecanoyl-ACP + NADP+  (cytosol)
   Genes: QA7_RS03110
   MetaNetX MNXR27700

54. 12-methyl-trans-tridec-2-enoyl-ACPNAD+ oxidoreductase (A-specific) (EAR12M13x), EC 1.3.1.9
   12-methyl-trans-tridec-2-enoyl-ACP + H+ + NADH => 12-methyl-tridecanoyl-ACP + NAD+  (cytosol)
   Genes: QA7_RS10735
   MetaNetX MNXR27723

55. 12-methyl-tridecanoyl-ACPmalonyl-[acyl-carrier-protein] C-acyltransferase (decarboxylating) (3OAS12M13), EC 2.3.1.41
   12-methyl-tridecanoyl-ACP + H+ + Malonyl-[acyl-carrier protein] => 14-methyl-3-oxo-pentadecanoyl-ACP + acyl carrier protein + CO2  (cytosol)
   Genes: (QA7_RS10730 or QA7_RS03115) and QA7_RS03090
   MetaNetX MNXR47573

56. 14-methyl-3-oxo-pentadecanoyl-ACPNADP+ oxidoreductase (3OAR14M15), EC 1.1.1.100
   14-methyl-3-oxo-pentadecanoyl-ACP + H+ + NADPH <=> 14-methyl-3-hydroxy-pentadecanoyl-ACP + NADP+  (cytosol)
   Genes: QA7_RS03110
   MetaNetX MNXR27704

57. 14-methyl-trans-pentadec-2-enoyl-ACPNAD+ oxidoreductase (A-specific) (EAR14M15x), EC 1.3.1.9
   14-methyl-trans-pentadec-2-enoyl-ACP + H+ + NADH => 14-methyl-pentadecanoyl-ACP + NAD+  (cytosol)
   Genes: QA7_RS10735
   MetaNetX MNXR27724

58. 4-methyl-trans-pent-2-enoyl-ACPNAD+ oxidoreductase (A-specific) (EAR4M5x), EC 1.3.1.9
   4-methyl-trans-pent-2-enoyl-ACP + H+ + NADH => 4-methyl-pentanoyl-ACP + NAD+  (cytosol)
   Genes: QA7_RS10735
   MetaNetX MNXR27719

59. 4-methyl-pentanoyl-ACPmalonyl-[acyl-carrier-protein] C-acyltransferase (decarboxylating) (3OAS4M5), EC 2.3.1.41
   4-methyl-pentanoyl-ACP + H+ + Malonyl-[acyl-carrier protein] => 6-methyl-3-oxo-heptanoyl-ACP + acyl carrier protein + CO2  (cytosol)
   Genes: QA7_RS03090 and (QA7_RS03115 or QA7_RS10730)
   MetaNetX MNXR47569

60. 6-methyl-3-oxo-heptanoyl-ACPNADP+ oxidoreductase (3OAR6M7), EC 1.1.1.100
   6-methyl-3-oxo-heptanoyl-ACP + H+ + NADPH <=> 6-methyl-3-hydroxy-heptanoyl-ACP + NADP+  (cytosol)
   Genes: QA7_RS03110
   MetaNetX MNXR27688

61. 6-methyl-trans-hept-2-enoyl-ACPNAD+ oxidoreductase (A-specific) (EAR6M7x), EC 1.3.1.9
   6-methyl-trans-hept-2-enoyl-ACP + H+ + NADH => 6-methyl-heptanoyl-ACP + NAD+  (cytosol)
   Genes: QA7_RS10735
   MetaNetX MNXR27720

62. 6-methyl-heptanoyl-ACPmalonyl-[acyl-carrier-protein] C-acyltransferase (decarboxylating) (3OAS6M7), EC 2.3.1.41
   6-methyl-heptanoyl-ACP + H+ + Malonyl-[acyl-carrier protein] => 8-methyl-3-oxo-nonanoyl-ACP + acyl carrier protein + CO2  (cytosol)
   Genes: (QA7_RS10730 or QA7_RS03115) and QA7_RS03090
   MetaNetX MNXR47570

63. 8-methyl-3-oxo-nonanoyl-ACPNADP+ oxidoreductase (3OAR8M9), EC 1.1.1.100
   8-methyl-3-oxo-nonanoyl-ACP + H+ + NADPH <=> 8-methyl-3-hydroxy-nonanoyl-ACP + NADP+  (cytosol)
   Genes: QA7_RS03110
   MetaNetX MNXR27692

64. 8-methyl-trans-non-2-enoyl-ACPNAD+ oxidoreductase (A-specific) (EAR8M9x), EC 1.3.1.9
   8-methyl-trans-non-2-enoyl-ACP + H+ + NADH => 8-methyl-nonanoyl-ACP + NAD+  (cytosol)
   Genes: QA7_RS10735
   MetaNetX MNXR27721

65. 8-methyl-nonanoyl-ACPmalonyl-[acyl-carrier-protein] C-acyltransferase (decarboxylating) (3OAS8M9), EC 2.3.1.41
   8-methyl-nonanoyl-ACP + H+ + Malonyl-[acyl-carrier protein] => 10-methyl-3-oxo-undecanoyl-ACP + acyl carrier protein + CO2  (cytosol)
   Genes: (QA7_RS03115 or QA7_RS10730) and QA7_RS03090
   MetaNetX MNXR47571

66. 10-methyl-3-oxo-undecanoyl-ACPNADP+ oxidoreductase (3OAR10M11), EC 1.1.1.100
   10-methyl-3-oxo-undecanoyl-ACP + H+ + NADPH <=> 10-methyl-3-hydroxy-undecanoyl-ACP + NADP+  (cytosol)
   Genes: QA7_RS03110
   MetaNetX MNXR27696

67. Fatty-Acid- Coenzyme A Ligase (Tetradecanoate) (FACOAL140i), EC 6.2.1.3
   ATP + CoA + tetradecanoate (n-C14:0) => AMP + Diphosphate + Tetradecanoyl-CoA (n-C14:0CoA)  (cytosol)
   Genes: QA7_RS10190

68. C160 Fatty Acid Activation (FACOAL160i), EC 6.2.1.3
   ATP + CoA + Hexadecanoate (n-C16:0) => AMP + Palmitoyl-CoA (n-C16:0CoA) + Diphosphate  (cytosol)
   Genes: QA7_RS10190

69. Fatty-Acid- Coenzyme A Ligase (Hexadecenoate) (FACOAL161)
   ATP + CoA + Hexadecenoate (n-C16:1) <=> AMP + Hexadecenoyl-CoA (n-C16:1CoA) + Diphosphate  (cytosol)
   Genes: QA7_RS10190
   MetaNetX MNXR99156

70. C180 Fatty Acid Activation (FACOAL180i), EC 6.2.1.3
   ATP + CoA + octadecanoate (n-C18:0) => AMP + Diphosphate + Stearoyl-CoA (n-C18:0CoA)  (cytosol)
   Genes: QA7_RS10190

71. C181 Fatty Acid Activation (FACOAL181i), EC 6.2.1.3
   ATP + CoA + octadecenoate (n-C18:1) => AMP + Octadecenoyl-CoA (n-C18:1CoA) + Diphosphate  (cytosol)
   Genes: QA7_RS10190

72. fatty-acid--CoA ligase (ANTEISO15) (FACOALAI15), EC 6.2.1.3
   ATP + CoA + Fatty acid (Anteiso-C15:0) <=> fa4coa,Anteiso-C15:0 CoA Anteisopentadecanoyl-CoA + AMP + Diphosphate  (cytosol)
   Genes: QA7_RS10190
   MetaNetX MNXR27602

73. fatty-acid--CoA ligase (ANTEISO17) (FACOALAI17), EC 6.2.1.3
   ATP + CoA + Fatty acid (Anteiso-C17:0) <=> fa12coa,Anteiso-C17:0 CoA Anteisoheptadecanoyl-CoA + AMP + Diphosphate  (cytosol)
   Genes: QA7_RS10190
   MetaNetX MNXR27605

74. fatty-acid--CoA ligase (ISO14) (FACOALI14), EC 6.2.1.3
   ATP + CoA + Fatty acid (Iso-C14:0) <=> AMP + fa1coa,Iso-C14:0 CoA Isotetradecanoyl-CoA + Diphosphate  (cytosol)
   Genes: QA7_RS10190
   MetaNetX MNXR27601

75. fatty-acid--CoA ligase (ISO15) (FACOALI15), EC 6.2.1.3
   ATP + CoA + Fatty acid (Iso-C15:0) <=> AMP + fa3coa,Iso-C15:0 CoA Isopentadecanoyl-CoA + Diphosphate  (cytosol)
   Genes: QA7_RS10190
   MetaNetX MNXR27603

76. fatty-acid--CoA ligase (ISO16) (FACOALI16), EC 6.2.1.3
   ATP + CoA + Fatty acid (iso-C16:0) <=> AMP + fa6coa,Iso-C16:0 CoA Isohexadecanoyl-CoA + Diphosphate  (cytosol)
   Genes: QA7_RS10190
   MetaNetX MNXR27604

77. fatty-acid--CoA ligase (ISO17) (FACOALI17), EC 6.2.1.3
   ATP + CoA + Fatty acid (Iso-C17:0) <=> AMP + fa11coa, Iso-C17:0 CoA Isoheptadecanoyl-CoA + Diphosphate  (cytosol)
   Genes: QA7_RS10190
   MetaNetX MNXR27606

78. beta-ketoacyl-ACP synthase (KAS14), EC 2.3.1.41
   Acetyl-ACP + H+ + Malonyl-[acyl-carrier protein] => acyl carrier protein + Acetoacetyl-ACP + CO2  (cytosol)
   Genes: (QA7_RS10730 or QA7_RS03115) and QA7_RS03090
   MetaNetX MNXR83172

79. 3-oxoacyl-[acyl-carrier-protein] reductase (n-C4:0) (3OAR40), EC 1.1.1.100
   Acetoacetyl-ACP + H+ + NADPH <=> (3R)-3-Hydroxyacyl-[acyl-carrier protein] + NADP+  (cytosol)
   Genes: QA7_RS03110
   MetaNetX MNXR74285

80. 3-hydroxyacyl-[acyl-carrier-protein] dehydratase (n-C4:0) (3HAD40), EC 4.2.1.59
   (3R)-3-Hydroxyacyl-[acyl-carrier protein] => But-2-enoyl-[acyl-carrier protein] + H2O  (cytosol)
   MetaNetX MNXR71008

81. enoyl-[acyl-carrier-protein] reductase (NADH) (n-C4:0) (EAR40x), EC 1.3.1.9
   But-2-enoyl-[acyl-carrier protein] + H+ + NADH => Butyryl-ACP (n-C4:0ACP) + NAD+  (cytosol)
   Genes: QA7_RS10735

82. 3-oxoacyl-[acyl-carrier-protein] synthase (n-C6:0) (3OAS60), EC 2.3.1.41
   Butyryl-ACP (n-C4:0ACP) + H+ + Malonyl-[acyl-carrier protein] => 3-Oxohexanoyl-[acyl-carrier protein] + acyl carrier protein + CO2  (cytosol)
   Genes: QA7_RS03090 and (QA7_RS10730 or QA7_RS03115)
   MetaNetX MNXR81385

83. 3-oxoacyl-[acyl-carrier-protein] reductase (n-C6:0) (3OAR60), EC 1.1.1.100
   3-Oxohexanoyl-[acyl-carrier protein] + H+ + NADPH <=> (R)-3-Hydroxyhexanoyl-[acyl-carrier protein] + NADP+  (cytosol)
   Genes: QA7_RS03110
   MetaNetX MNXR68190

84. 3-hydroxyacyl-[acyl-carrier-protein] dehydratase (n-C6:0) (3HAD60), EC 4.2.1.59
   (R)-3-Hydroxyhexanoyl-[acyl-carrier protein] => H2O + trans-Hex-2-enoyl-[acyl-carrier protein]  (cytosol)
   MetaNetX MNXR68177

85. enoyl-[acyl-carrier-protein] reductase (NADH) (n-C6:0) (EAR60x), EC 1.3.1.9
   H+ + NADH + trans-Hex-2-enoyl-[acyl-carrier protein] => Hexanoyl-ACP (n-C6:0ACP) + NAD+  (cytosol)
   Genes: QA7_RS10735
   MetaNetX MNXR68780

86. 3-oxoacyl-[acyl-carrier-protein] synthase (n-C8:0) (3OAS80), EC 2.3.1.41
   H+ + Hexanoyl-ACP (n-C6:0ACP) + Malonyl-[acyl-carrier protein] => 3-Oxooctanoyl-[acyl-carrier protein] + acyl carrier protein + CO2  (cytosol)
   Genes: (QA7_RS03115 or QA7_RS10730) and QA7_RS03090
   MetaNetX MNXR81386

87. 3-oxoacyl-[acyl-carrier-protein] reductase (n-C8:0) (3OAR80), EC 1.1.1.100
   3-Oxooctanoyl-[acyl-carrier protein] + H+ + NADPH <=> (R)-3-Hydroxyoctanoyl-[acyl-carrier protein] + NADP+  (cytosol)
   Genes: QA7_RS03110
   MetaNetX MNXR68191

88. 3-hydroxyacyl-[acyl-carrier-protein] dehydratase (n-C8:0) (3HAD80), EC 4.2.1.59
   (R)-3-Hydroxyoctanoyl-[acyl-carrier protein] => H2O + trans-Oct-2-enoyl-[acyl-carrier protein]  (cytosol)
   MetaNetX MNXR68178

89. enoyl-[acyl-carrier-protein] reductase (NADH) (n-C8:0) (EAR80x), EC 1.3.1.9
   H+ + NADH + trans-Oct-2-enoyl-[acyl-carrier protein] => NAD+ + Octanoyl-ACP (n-C8:0ACP)  (cytosol)
   Genes: QA7_RS10735
   MetaNetX MNXR68782

90. 3-oxoacyl-[acyl-carrier-protein] synthase (n-C10:0) (3OAS100), EC 2.3.1.41
   H+ + Malonyl-[acyl-carrier protein] + Octanoyl-ACP (n-C8:0ACP) => 3-Oxodecanoyl-[acyl-carrier protein] + acyl carrier protein + CO2  (cytosol)
   Genes: QA7_RS03090 and (QA7_RS03115 or QA7_RS10730)
   MetaNetX MNXR81380

91. 3-oxoacyl-[acyl-carrier-protein] reductase (n-C10:0) (3OAR100), EC 1.1.1.100
   3-Oxodecanoyl-[acyl-carrier protein] + H+ + NADPH <=> (R)-3-Hydroxydecanoyl-[acyl-carrier protein] + NADP+  (cytosol)
   Genes: QA7_RS03110
   MetaNetX MNXR68183

92. 3-hydroxyacyl-[acyl-carrier-protein] dehydratase (n-C10:0) (3HAD100), EC 4.2.1.59
   (R)-3-Hydroxydecanoyl-[acyl-carrier protein] => H2O + trans-Dec-2-enoyl-[acyl-carrier protein]  (cytosol)
   MetaNetX MNXR68167

93. enoyl-[acyl-carrier-protein] reductase (NADH) (n-C10:0) (EAR100x), EC 1.3.1.9
   H+ + NADH + trans-Dec-2-enoyl-[acyl-carrier protein] => Decanoyl-ACP (n-C10:0ACP) + NAD+  (cytosol)
   Genes: QA7_RS10735
   MetaNetX MNXR68768

94. 3-oxoacyl-[acyl-carrier-protein] synthase (n-C12:0) (3OAS120), EC 2.3.1.41
   Decanoyl-ACP (n-C10:0ACP) + H+ + Malonyl-[acyl-carrier protein] => 3-Oxododecanoyl-[acyl-carrier protein] + acyl carrier protein + CO2  (cytosol)
   Genes: (QA7_RS10730 or QA7_RS03115) and QA7_RS03090
   MetaNetX MNXR81381

95. 3-oxoacyl-[acyl-carrier-protein] reductase (n-C12:0) (3OAR120), EC 1.1.1.100
   3-Oxododecanoyl-[acyl-carrier protein] + H+ + NADPH <=> (R)-3-Hydroxydodecanoyl-[acyl-carrier protein] + NADP+  (cytosol)
   Genes: QA7_RS03110
   MetaNetX MNXR68184

96. 3-hydroxyacyl-[acyl-carrier-protein] dehydratase (n-C12:0) (3HAD120), EC 4.2.1.59
   (R)-3-Hydroxydodecanoyl-[acyl-carrier protein] => H2O + trans-Dodec-2-enoyl-[acyl-carrier protein]  (cytosol)
   MetaNetX MNXR68168

97. enoyl-[acyl-carrier-protein] reductase (NADH) (n-C12:0) (EAR120x), EC 1.3.1.9
   H+ + NADH + trans-Dodec-2-enoyl-[acyl-carrier protein] => Dodecanoyl-ACP (n-C12:0ACP) + NAD+  (cytosol)
   Genes: QA7_RS10735
   MetaNetX MNXR68770

98. 3-oxoacyl-[acyl-carrier-protein] synthase (n-C14:0) (3OAS140), EC 2.3.1.41
   Dodecanoyl-ACP (n-C12:0ACP) + H+ + Malonyl-[acyl-carrier protein] => 3-Oxotetradecanoyl-[acyl-carrier protein] + acyl carrier protein + CO2  (cytosol)
   Genes: (QA7_RS10730 or QA7_RS03115) and QA7_RS03090
   MetaNetX MNXR81382

99. 3-oxoacyl-[acyl-carrier-protein] reductase (n-C14:0) (3OAR140), EC 1.1.1.100
   3-Oxotetradecanoyl-[acyl-carrier protein] + H+ + NADPH <=> (R)-3-Hydroxytetradecanoyl-[acyl-carrier protein] + NADP+  (cytosol)
   Genes: QA7_RS03110
   MetaNetX MNXR68185

100. 3-hydroxyacyl-[acyl-carrier-protein] dehydratase (n-C14:0) (3HAD140), EC 4.2.1.59
   (R)-3-Hydroxytetradecanoyl-[acyl-carrier protein] => H2O + trans-Tetradec-2-enoyl-[acyl-carrier protein]  (cytosol)
   MetaNetX MNXR68170

101. enoyl-[acyl-carrier-protein] reductase (NADH) (n-C14:0) (EAR140x), EC 1.3.1.9
   H+ + NADH + trans-Tetradec-2-enoyl-[acyl-carrier protein] => Myristoyl-ACP (n-C14:0ACP) + NAD+  (cytosol)
   Genes: QA7_RS10735
   MetaNetX MNXR68773

102. 3-oxoacyl-[acyl-carrier-protein] synthase (n-C16:0) (3OAS160), EC 2.3.1.41
   H+ + Malonyl-[acyl-carrier protein] + Myristoyl-ACP (n-C14:0ACP) => 3-Oxohexadecanoyl-[acyl-carrier protein] + acyl carrier protein + CO2  (cytosol)
   Genes: (QA7_RS10730 or QA7_RS03115) and QA7_RS03090
   MetaNetX MNXR81383

103. 3-oxoacyl-[acyl-carrier-protein] reductase (n-C16:0) (3OAR160), EC 1.1.1.100
   3-Oxohexadecanoyl-[acyl-carrier protein] + H+ + NADPH <=> R-3-hydroxypalmitoyl-[acyl-carrier protein] + NADP+  (cytosol)
   Genes: QA7_RS03110
   MetaNetX MNXR68186

104. 3-hydroxyacyl-[acyl-carrier-protein] dehydratase (n-C16:0) (3HAD160), EC 4.2.1.59
   R-3-hydroxypalmitoyl-[acyl-carrier protein] => H2O + trans-Hexadec-2-enoyl-[acyl-carrier protein]  (cytosol)
   MetaNetX MNXR68172

105. enoyl-[acyl-carrier-protein] reductase (NADH) (n-C16:0) (EAR160x), EC 1.3.1.9
   H+ + NADH + trans-Hexadec-2-enoyl-[acyl-carrier protein] => NAD+ + Palmitoyl-ACP (n-C16:0ACP)  (cytosol)
   Genes: QA7_RS10735
   MetaNetX MNXR74372

106. 3-oxoacyl-[acyl-carrier-protein] synthase (n-C18:0) (3OAS180), EC 2.3.1.41
   H+ + Malonyl-[acyl-carrier protein] + Palmitoyl-ACP (n-C16:0ACP) => 3-Oxooctadecanoyl-[acyl-carrier protein] + acyl carrier protein + CO2  (cytosol)
   Genes: QA7_RS03090 and (QA7_RS03115 or QA7_RS10730)
   MetaNetX MNXR79893

107. 3-oxoacyl-[acyl-carrier-protein] reductase (n-C18:0) (3OAR180), EC 1.1.1.100
   3-Oxooctadecanoyl-[acyl-carrier protein] + H+ + NADPH <=> (R)-3-Hydroxyoctadecanoyl-[acyl-carrier protein] + NADP+  (cytosol)
   Genes: QA7_RS03110
   MetaNetX MNXR27735

108. 3-hydroxyacyl-[acyl-carrier-protein] dehydratase (n-C18:0) (3HAD180), EC 4.2.1.59
   (R)-3-Hydroxyoctadecanoyl-[acyl-carrier protein] => H2O + trans-octadec-2-enoyl-[acyl-carrier protein]  (cytosol)
   MetaNetX MNXR27736

109. enoyl-[acyl-carrier-protein] reductase (NADH) (n-C18:0) (EAR180x), EC 1.3.1.9
   H+ + NADH + trans-octadec-2-enoyl-[acyl-carrier protein] => NAD+ + Octadecanoyl-ACP (n-C18:0ACP)  (cytosol)
   Genes: QA7_RS10735
   MetaNetX MNXR27738

Genes: QA7_RS03110, QA7_RS03090, QA7_RS03115, QA7_RS10730, QA7_RS10735, QA7_RS10190